Vancomycin resistance - Synechococcus sp. SynAce01
KEGG pathway syny01502
Organism: Synechococcus sp. SynAce01 (Prokaryotes > Bacteria > Cyanobacteriota > Synechococcus)
Derived from the reference map by orthology, which does not show that the pathway is active here.
Class: Human Diseases > Drug resistance: antimicrobial

Vancomycin (VCM) is a glycopeptide antibiotic agent that inhibits the synthesis of peptidolgycan in the production of bacterial cell walls. It is active in most Gram-positive bacteria and acts by binding to the D-Ala-D-Ala C-terminus of pentapeptide, thus blocking the addition of subunits to the peptidoglycan backbone. The resistance to VCM was first described among enterococci in the late 1980s in Europe. Subsequently, vancomycin-resistant enteococci (VRE) have been observed in many countries. The genes encoding resistance are carried on plasmids that can tranfer themselves from cell to cell and on tranponsons that can jump from plamids to the chromosome. Up to now, at least six resistance operon types are characterized, namely VanA, VanB, VanC, VanD, VanE and VanG. The VanA and VanB operons are detected on plasmids or in the chromosome, whereas the rest are found in the chromosome. In addition, Streptomyces, which is non-pathogenic, non-glycopeptide-producing actinomycete, also shows high-level resistance to VCM. In Streptomyces, novel genes (vanK and vanJ) are characterized with no counterparts found in the resistance clusters of pathogenic bacteria. The expression of vancomycin resistance pathway is induced by the VanS-VanR two component system, and D-Ala-D-Lac or D-Ala-D-Ser dipsipeptides are formed in place of D-Ala-D-Ala dipeptide. Thus, VCM cannot bind to pentadepsipeptide[D-Lac] or pentadepsipeptide[D-Ser]. The D-Ala-D-Lac variation shows high levels of resistance to VCM, especially in VanA type, wheras the D-Ala-D-Ser variation shows low levels of resistance. The modified pepidoglycan can interact with cross-linking enzymes (PBPs), thus cell wall is successfully formed.

Genes
- BM449_10965: D-alanyl-D-alanine dipeptidase [K08641; EC 3.4.13.22]
- BM449_02730: D-alanine--D-alanine ligase [K01921; EC 6.3.2.4]
- BM449_08510: alanine racemase [K01775; EC 5.1.1.1]
- BM449_12940: UDP-N-acetylmuramyl peptide synthase [K01929; EC 6.3.2.10]
- BM449_06600: phospho-N-acetylmuramoyl-pentapeptide-transferase [K01000; EC 2.7.8.13]
- BM449_06225: UDP-N-acetylglucosamine--N-acetylmuramyl-(pentapeptide) pyrophosphoryl-undecaprenol N-acetylglucosamine transferase [K02563; EC 2.4.1.227]
- BM449_10990: carboxypeptidase [K07260; EC 3.4.17.14]
